Pseudomonas aeruginosa UCBPP-PA14 ABTGC (ccomee/python-file): genome-scale metabolic model of Pseudomonas aeruginosa UCBPP-PA14
File iPau21_ABTGC.xml in the GitHub repository ccomee/python-file.
creators: Jennifer Bartell (iPau1129), Anna Blazier (iPau1129), Phillip Yen (iPau1129), Dawson Payne, Alina Renz, Laura Dunphy, Taylor Lewis, Andreas Dräger, Jason Papin

The model has 411 reactions, 416 metabolites and 372 genes. Metabolites by compartment: cytosol 378, extracellular 37, periplasm 1.

Subsystems (reactions, genes):
- Fatty acid biosynthesis: 49, 14
- Transport: 36, 51
- Lipopolysaccharide biosynthesis: 27, 22
- Exchange: 26, 0
- Glycerophospholipid metabolism: 25, 8
- Purine metabolism: 21, 19
- Pyrimidine metabolism: 17, 14
- Glycerolipid metabolism: 13, 9
- Phenylalanine, tyrosine and tryptophan biosynthesis: 12, 18
- Pentose phosphate pathway: 11, 12
- Glycolysis / Gluconeogenesis: 10, 11
- Lysine biosynthesis: 10, 10
- Arginine and proline metabolism: 10, 12
- Glycerolipid synthesis: 10, 2
- Folate biosynthesis: 9, 11
- Porphyrin and chlorophyll metabolism: 9, 10
- Ubiquinone biosynthesis: 9, 9
- Terpenoid biosynthesis: 8, 5
- Reactions with no subsystem: 7, 6
- Propanoate metabolism: 6, 12
- Alanine, aspartate and glutamate metabolism: 6, 8
- Peptidoglycan biosynthesis: 6, 6
- Oxidative phosphorylation: 5, 27
- Glutamate metabolism: 5, 6
- Amino sugar and nucleotide sugar metabolism: 5, 4
- Exchange and demand reactions: 5, 0
- Fatty acid metabolism: 4, 8
- Citrate cycle (TCA cycle): 4, 9
- Pyruvate metabolism: 4, 6
- Methionine metabolism: 4, 4
- Biosynthesis of steroids: 4, 4
- One carbon pool by folate: 3, 2
- Urea cycle and metabolism of amino groups: 3, 7
- Streptomycin biosynthesis: 3, 3
- Glyoxylate and dicarboxylate metabolism: 3, 4
- Histidine metabolism: 3, 3
- Cysteine and methionine metabolism: 3, 3
- Vitamin B6 metabolism: 3, 2
- Butanoate metabolism: 3, 4
- Glycine, serine and threonine metabolism: 2, 5
- Starch and sucrose metabolism: 2, 1
- Galactose metabolism: 1, 3
- Nitrogen metabolism: 1, 2
- Phenazine biosynthesis: 1, 3
- Metabolism of terpenoids and polyketides: 1, 1
- Lysine degradation: 1, 0
- Biomass: 1, 0

Biomass reaction P. aeruginosa PA14 biomass: 0.0001 Ubiquinol-9 + 59.81 H2O + 59.81 ATP + 0.0001 Heme + 0.56945 Putrescine + 0.0001 5-10-Methylenetetrahydrofolate + 2.5e-05 Glycogen + 0.053367 Peptidoglycan polymer (n subunits) + Protein + DNA + RNA + Lipid + 0.001 Pseudomonas aeruginosa LPS core + KDO2-lipidA => 59.81 ADP + 59.81 Phosphate + 0.69653 PPi + 59.81 H+ + Biomass